mbry_add_from_modelseed_4.xml_model (xinlia/BuildGEM): Pyrimidine metabolism
Organism: Methylocystis bryophila
36 reactions.
The model file names no subsystems; reactions are grouped by the subsystem or pathway that their identifiers have in BiGG, VMH, KEGG or MetaCyc, so a group may be only a fragment of its pathway.

1. 2'-Deoxycytidine 5'-monophosphate phosphohydrolase (rxn01218_c0), EC 3.1.3.-, 3.1.3.5
   dCMP + H2O → Deoxycytidine + Phosphate  (cytosol)

2. (S)-dihydroorotate:quinone oxidoreductase (rxn14299_c0), EC 1.3.5.2
   Chinone + S-Dihydroorotate ⇌ Quinol + Orotate  (cytosol)

3. Orotidine-5'-phosphate:diphosphate phospho-alpha-D-ribosyl-transferase (rxn01362_c0), EC 2.4.2.10
   Orotidylic acid + PPi + H+ ⇌ Orotate + PRPP  (cytosol)

4. Cytidine-5'-monophosphate phosphohydrolase (rxn00363_c0), EC 3.1.3.5, 3.1.3.91
   CMP + H2O → Cytidine + Phosphate  (cytosol)

5. 2',3'-Cyclic UMP 3'-nucleotidohydrolase (rxn02522_c0), EC 3.1.4.16
   2',3'-Cyclic UMP + H2O → H+ + 3'-UMP  (cytosol)

6. Uridine 3'-monophosphate phosphohydrolase (rxn01367_c0), EC 3.1.3.6
   3'-UMP + H2O → Phosphate + Uridine  (cytosol)

7. 3-hydroxypropionate:NADP+ oxidoreductase (rxn16149_c0), EC 1.1.1.-, 1.1.1.298
   Hydracrylic acid + NADP → 3-Oxopropanoate + NADPH + H+  (cytosol)

8. ATP:UDP phosphotransferase (rxn00117_c0), EC 2.7.4.6
   ATP + UDP ⇌ ADP + UTP  (cytosol)

9. Uridine triphosphate pyrophosphohydrolase (rxn00463_c0), EC 3.6.1.8, 3.6.1.19
   H2O + UTP → PPi + 2 H+ + UMP  (cytosol)

10. ATP:UMP phosphotransferase (rxn00119_c0), EC 2.7.4.22, 2.7.4.4, 2.7.4.14
   UMP + ATP + H+ ⇌ ADP + UDP  (cytosol)

11. Uridine 5'-monophosphate phosphohydrolase (rxn00708_c0), EC 3.1.3.5
   H2O + UMP → Uridine + Phosphate  (cytosol)

12. UTP:L-glutamine amido-ligase (ADP-forming) (rxn00412_c0), EC 6.3.4.2
   H2O + ATP + L-Glutamine + UTP → ADP + Phosphate + L-Glutamate + CTP + 2 H+  (cytosol)

13. CTP diphosphohydrolase (diphosphate-forming) (rxn00367_c0), EC 3.6.1.8, 3.6.1.-, 3.6.1.65
   H2O + CTP → PPi + CMP + 2 H+  (cytosol)

14. ATP:CDP phosphotransferase (rxn00409_c0), EC 2.7.4.6
   CDP + ATP ⇌ ADP + CTP  (cytosol)

15. UTP:ammonia ligase(ADP-forming) (rxn00410_c0), EC 6.3.4.2
   ATP + NH3 + UTP → CTP + ADP + Phosphate + 2 H+  (cytosol)

16. ATP:2'-deoxy-5-hydroxymethylcytidine-5'-diphosphate phosphotransferase (rxn00107_c0), EC 2.7.4.6
   2'-Deoxy-5-hydroxymethylcytidine-5'-diphosphate + ATP → 2'-Deoxy-5-hydroxymethylcytidine-5'-triphosphate + ADP  (cytosol)

17. (S)-Dihydroorotate amidohydrolase (rxn01465_c0), EC 3.5.2.3
   S-Dihydroorotate + H2O ⇌ H+ + N-Carbamoyl-L-aspartate  (cytosol)

18. hydrogen-carbonate:L-glutamine amido-ligase (ADP-forming, carbamate-phosphorylating) (rxn00414_c0), EC 6.3.5.5
   H2O + 2 ATP + L-Glutamine + H2CO3 → 2 ADP + Phosphate + L-Glutamate + 2 H+ + Carbamoylphosphate  (cytosol)

19. Carbamoyl-phosphate:L-aspartate carbamoyltransferase (rxn01018_c0), EC 2.1.3.2
   L-Aspartate + Carbamoylphosphate → N-Carbamoyl-L-aspartate + Phosphate + H+  (cytosol)

20. ATP:CMP phosphotransferase (rxn00364_c0), EC 2.7.4.14, 2.7.4.25
   ATP + CMP + H+ ⇌ ADP + CDP  (cytosol)

21. ATP:dCMP phosphotransferase (rxn01219_c0), EC 2.7.4.14, 2.7.4.25
   ATP + H+ + dCMP ⇌ ADP + dCDP  (cytosol)

22. ATP:dCDP phosphotransferase (rxn01673_c0), EC 2.7.4.6
   ATP + dCDP ⇌ dCTP + ADP  (cytosol)

23. dCTP aminohydrolase (rxn01672_c0), EC 3.5.4.13
   H2O + H+ + dCTP → dUTP + NH3  (cytosol)

24. ATP:dUDP phosphotransferase (rxn01678_c0), EC 2.7.4.6
   ATP + dUDP ⇌ ADP + dUTP  (cytosol)

25. dUTP nucleotidohydrolase (rxn01519_c0), EC 3.6.1.19, 3.6.1.23
   H2O + dUTP → PPi + 2 H+ + dUMP  (cytosol)

26. ATP:dUMP phosphotransferase (rxn01517_c0), EC 2.7.4.9, 2.7.4.4
   dUMP + ATP + H+ → ADP + dUDP  (cytosol)

27. 2'-Deoxyuridine 5'-diphosphate:oxidized-thioredoxin 2'-oxidoreductase (rxn06075_c0), EC 1.17.4.1
   dUDP + H2O + trdox → UDP + trdrd  (cytosol)

28. 5,10-Methylenetetrahydrofolate:dUMP C-methyltransferase (rxn01520_c0), EC 2.1.1.45
   5-10-Methylenetetrahydrofolate + dUMP → dTMP + Dihydrofolate  (cytosol)

29. ATP:dTMP phosphotransferase (rxn01513_c0), EC 2.7.4.12, 2.7.4.13, 2.7.4.9
   ATP + H+ + dTMP → ADP + dTDP  (cytosol)

30. ATP:dTDP phosphotransferase (rxn01512_c0), EC 2.7.4.6
   dTDP + ATP ⇌ TTP + ADP  (cytosol)

31. Thymidylate 5'-phosphohydrolase (rxn01145_c0), EC 3.1.3.35, 3.1.3.5
   H2O + dTMP → Thymidine + Phosphate  (cytosol)

32. 2'-Deoxyuridine 5'-monophosphate phosphohydrolase (rxn01521_c0), EC 3.1.3.5
   H2O + dUMP → Deoxyuridine + Phosphate  (cytosol)

33. 2'-Deoxycytidine diphosphate:oxidized-thioredoxin 2'-oxidoreductase (rxn06076_c0), EC 1.17.4.1
   dCDP + H2O + trdox → CDP + trdrd  (cytosol)

34. orotidine-5'-phosphate carboxy-lyase (UMP-forming) (rxn00710_c0), EC 4.1.1.23
   H+ + Orotidylic acid → CO2 + UMP  (cytosol)

35. 2',3'-Cyclic CMP 3'-nucleotidohydrolase (rxn02762_c0), EC 3.1.4.16
   2',3'-Cyclic CMP + H2O → H+ + 3'-CMP  (cytosol)

36. Cytidine 3'-phosphate phosphohydrolase (rxn01704_c0), EC 3.1.3.6
   3'-CMP + H2O → Phosphate + Cytidine  (cytosol)